Cardiolipin Biosynthesis CL(20:5(5Z,8Z,11Z,14Z,17Z)/22:5(7Z,10Z,13Z,16Z,19Z)/18:4(6Z,9Z,12Z,15Z)/18:2(9Z,12Z)) (SMP0255064)

Organism: Homo sapiens
Category: Metabolite Pathway / Metabolic

Reactions among these elements
1. Dihydroxyacetone phosphate + NADH => Glycerol 3-phosphate + NAD; enzyme: Glycerol-3-phosphate dehydrogenase [NAD(+)], cytoplasmic (GPD1)
2. Eicosapentaenoyl-CoA + Glycerol 3-phosphate => Coenzyme A + LysoPA(20:5(5Z,8Z,11Z,14Z,17Z)/0:0); enzyme: Glycerol-3-phosphate acyltransferase (GPAM)
3. LysoPA(20:5(5Z,8Z,11Z,14Z,17Z)/0:0) + Clupanodonoyl-CoA => Coenzyme A + PA(20:5(5Z,8Z,11Z,14Z,17Z)/22:5(7Z,10Z,13Z,16Z,19Z)); enzyme: 1-Acyl-sn-glycerol-3-phosphate acyltransferase epsilon

Proteins
Glycerol-3-phosphate dehydrogenase [NAD(+)], cytoplasmic (GPD1, P21695); 1-Acyl-sn-glycerol-3-phosphate acyltransferase epsilon (AGPAT5, Q9NUQ2); Phosphatidate cytidylyltransferase 2 (CDS2, O95674); CDP-diacylglycerol--glycerol-3-phosphate 3-phosphatidyltransferase, mitochondrial (PGS1, Q32NB8); Phosphatidylglycerophosphatase and protein-tyrosine phosphatase 1 (PTPMT1, Q8WUK0); Cardiolipin synthase (CRLS1, Q9UJA2); Glycerol-3-phosphate acyltransferase

Genes in the diagram
GPAM

Metabolites
Clupanodonoyl-CoA; Coenzyme A; Cytidine monophosphate; Cytidine triphosphate; Dihydroxyacetone phosphate; Eicosapentaenoyl-CoA; Glycerol 3-phosphate; Hydrogen Ion; LysoPA(20:5(5Z,8Z,11Z,14Z,17Z)/0:0); NAD; NADH; PA(20:5(5Z,8Z,11Z,14Z,17Z)/22:5(7Z,10Z,13Z,16Z,19Z)); PG(16:0/16:0); Phosphate; Pyrophosphate; Water

Summary
Cardiolipin (CL) is an important component of the inner mitochondrial membrane where it constitutes about 20% of the total lipid composition. It is essential for the optimal function of numerous enzymes that are involved in mitochondrial energy metabolism (Wikipedia). Cardiolipin biosynthesis occurs mainly in the mitochondria, but there also exists an alternative synthesis route for CDP-diacylglycerol that takes place in the endoplasmic reticulum. This second route may supplement this pathway. All membrane-localized enzymes are coloured dark green in the image. First, dihydroxyacetone phosphate (or glycerone phosphate) from glycolysis is used by the cytosolic enzyme glycerol-3-phosphate dehydrogenase [NAD(+)] to synthesize sn-glycerol 3-phosphate. Second, the mitochondrial outer membrane enzyme glycerol-3-phosphate acyltransferase esterifies an acyl-group to the sn-1 position of sn-glycerol 3-phosphate to form 1-acyl-sn-glycerol 3-phosphate (lysophosphatidic acid or LPA). Third, the enzyme 1-acyl-sn-glycerol-3-phosphate acyltransferase converts LPA into phosphatidic acid (PA or 1,2-diacyl-sn-glycerol 3-phosphate) by esterifying an acyl-group to the sn-2 position of the glycerol backbone. PA is then transferred to the inner mitochondrial membrane to continue cardiolipin synthesis. Fourth, magnesium-dependent phosphatidate cytidylyltransferase catalyzes the conversion of PA into CDP-diacylglycerol. Fifth, CDP-diacylglycerol--glycerol-3-phosphate 3-phosphatidyltransferase synthesizes phosphatidylglycerophosphate (PGP). Sixth, phosphatidylglycerophosphatase and protein-tyrosine phosphatase dephosphorylates PGP to form phosphatidylglycerol (PG). Last, cardiolipin synthase catalyzes the synthesis of cardiolipin by transferring a phosphatidyl group from a second CDP-diacylglycerol to PG. It requires a divalent metal cation cofactor.

References
PMID 16678169, PMID 21173190, PMID 22409430, PMID 18238778, PMID 24549054, PMID 7772607, PMID 14702039, PMID 17974005